One subsystem of SRR9220596.asm1 (Gibbons-Lab/2021_microbiome_course_data), a genome-scale metabolic model of an organism or community that the file does not name: 4 reactions and 3 genes.
The model file names no subsystems; reactions are grouped by the subsystem or pathway that their identifiers have in BiGG, VMH, KEGG or MetaCyc, so a group may be only a fragment of its pathway.

1. Dehydrogluconokinase, EC 2.7.1.13
   2-Dehydro-D-gluconate + ATP + 2 H+ → 6-Phospho-2-dehydro-D-gluconate + ADP  (cytosol)
   Genes: k141_6_4

2. Phosphogluconate 2 dehydrogenase, EC 1.1.1.43
   6-Phospho-2-dehydro-D-gluconate + Nicotinamide adenine dinucleotide phosphate - reduced ⇌ 6-Phospho-D-gluconate + 2 H+ + Nicotinamide adenine dinucleotide phosphate  (cytosol)
   Genes: k141_111_18

3. Gluconate 2 dehydrogenase  periplasm
   D-Gluconate [periplasm] + Ubiquinone-8 [cytosol] ⇌ 2-Dehydro-D-gluconate [periplasm] + Ubiquinol-8 [cytosol]

4. PDH2
   Coenzyme A + FMN C17H19N4O9P + H+ + Pyruvate → Acetyl-CoA + CO2 + Reduced FMN  (cytosol)
   Genes: k141_162_49

Genes: k141_6_4, k141_162_49, k141_111_18

Subsystem: Glycolysis